One subsystem of AGORA2 Bacillus altitudinis S 1, a genome-scale metabolic model of Bacillus altitudinis S 1, version 2.01: 15 reactions and 14 genes.

1. L-aspartate oxidase, EC 1.4.3.16
   L-aspartate + H2O + O2 → Hydrogen peroxide + Ammonium + Oxaloacetate  (cytosol)
   Genes: Bacillus_altitudinis_S_1__.RAST.CDS.1447

2. L-aspartate oxidase, EC 1.4.3.16
   L-aspartate + Fumarate → H+ + Iminoaspartate + Succinate  (cytosol)

3. quinolinate synthase, EC 4.1.99.-
   Dihydroxyacetone phosphate + Iminoaspartate → 2 H2O + phosphate + quinolinate(2-)  (cytosol)
   Genes: 1076692.3.1415.peg

4. Nicotinate-Nucleotide Diphosphorylase (Carboxylating), EC 2.4.2.19
   2 H+ + 5-Phospho-alpha-D-ribose 1-diphosphate + quinolinate(2-) → CO2 + Nicotinate D-ribonucleotide + Diphosphate  (cytosol)
   Genes: 1076692.3.1416.peg

5. Nicotinate-Nucleotide Adenylyltransferase, EC 2.7.7.1, 2.7.7.18
   ATP + H+ + Nicotinate D-ribonucleotide → Deamino-NAD+ + Diphosphate  (cytosol)
   Genes: 1076692.3.633_4.peg

6. NAD synthase (nh3), EC 6.3.1.5, 6.3.5.1
   ATP + Deamino-NAD+ + Ammonium → AMP + H+ + NAD+ + Diphosphate  (cytosol)
   Genes: 1076692.3.2697.peg

7. Nicotinate-nucleotide dimethylbenzimidazole phosphoribosyltransferase, EC 2.4.2.21
   5,6-Dimethylbenzimidazole + Nicotinate D-ribonucleotide → N1-(5-Phospho-alpha-D-ribosyl)-5,6-dimethylbenzimidazole + H+ + Nicotinate  (cytosol)

8. NAPRTase, EC 2.4.2.11
   H+ + Nicotinate + 5-Phospho-alpha-D-ribose 1-diphosphate → Nicotinate D-ribonucleotide + Diphosphate  (cytosol)
   Genes: Bacillus_altitudinis_S_1__.RAST.CDS.1194

9. Nicotinate D-Ribonucleotide Phosphohydrolase, EC 3.1.3.-, 3.1.3.5
   H2O + Nicotinate D-ribonucleotide → Nicotinate D-ribonucleoside + phosphate  (cytosol)
   Genes: Bacillus_altitudinis_S_1__.RAST.CDS.2566 or Bacillus_altitudinis_S_1__.RAST.CDS.1785

10. nucleotide phosphatase, EC 2.4.2.1
   H+ + Nicotinate + alpha-D-Ribose 1-phosphate ⇌ Nicotinate D-ribonucleoside + phosphate  (cytosol)
   Genes: Bacillus_altitudinis_S_1__.RAST.CDS.897 or Bacillus_altitudinis_S_1__.RAST.CDS.2884 or Bacillus_altitudinis_S_1__.RAST.CDS.310

11. L-aspartate oxidase, EC 1.4.3.16
   L-aspartate + O2 → Hydrogen peroxide + H+ + Iminoaspartate  (cytosol)
   Genes: 1076692.3.1417.peg

12. NAD Kinase, EC 2.7.1.23
   ATP + NAD+ → ADP + H+ + NADP+  (cytosol)
   Genes: Bacillus_altitudinis_S_1__.RAST.CDS.215

13. NAD kinase (dTTP), EC 2.7.1.23
   dTTP + NAD+ → dTDP + H+ + NADP+  (cytosol)
   Genes: Bacillus_altitudinis_S_1__.RAST.CDS.215

14. Purine-Nucleoside Phosphorylase, EC 2.4.2.-, 2.4.2.1
   phosphate + N-Ribosylnicotinamide ⇌ H+ + Nicotinamide + alpha-D-Ribose 1-phosphate  (cytosol)
   Genes: Bacillus_altitudinis_S_1__.RAST.CDS.310 or Bacillus_altitudinis_S_1__.RAST.CDS.2884 or Bacillus_altitudinis_S_1__.RAST.CDS.897

15. nicotinamidase, EC 3.5.1.19
   H2O + Nicotinamide → Nicotinate + Ammonium  (cytosol)
   Genes: Bacillus_altitudinis_S_1__.RAST.CDS.1195

Subsystem: NAD metabolism